One subsystem of KBase model GCF_000005845.2, a genome-scale metabolic model of Escherichia coli str. K-12 substr. MG1655: 18 reactions and 17 genes.
The model file names no subsystems; reactions are grouped by the subsystem or pathway that their identifiers have in BiGG, VMH, KEGG or MetaCyc, so a group may be only a fragment of its pathway.

reaction | equation | compartment | EC | gene rule | PMID
ATP:D-ribulose 5-phosphotransferase | ATP + D-Ribulose <-> ADP + H+ + D-Ribulose5-phosphate | cytosol | 2.7.1.16, 2.7.1.47 | araB | -
L-Arabinose aldose-ketose-isomerase | L-Arabinose <-> L-Ribulose | cytosol | 5.3.1.4 | araA | -
ATP:L-ribulose 5-phosphotransferase | ATP + L-Ribulose <-> ADP + H+ + L-ribulose-5-phosphate | cytosol | 2.7.1.16 | araB | -
L-ribulose-5-phosphate 4-epimerase | L-ribulose-5-phosphate <-> D-Xylulose5-phosphate | cytosol | 5.1.3.4 | araD | -
ATP:D-xylulose 5-phosphotransferase | ATP + D-Lyxulose <-> ADP + H+ + D-Xylulose5-phosphate | cytosol | 2.7.1.17 | xylB | -
L-ribulose-5-phosphate 3-epimerase | L-ribulose-5-phosphate <-> L-Xylulose 5-phosphate | cytosol | 5.-.-.-, 5.1.3.1, 5.1.3.22 | ulaE | -
D-xylose aldose-ketose-isomerase | Xylose <-> D-Lyxulose | cytosol | 5.3.1.5 | xylA | -
UTP:alpha-D-glucose-1-phosphate uridylyltransferase | UTP + Glucose-1-phosphate <-> PPi + UDP-glucose | cytosol | 2.7.7.9 | galU and galF | -
3-dehydro-L-gulonate-6-phosphate carboxy-lyase | H+ + 3-keto-L-gulonate-6-phosphate -> CO2 + L-Xylulose 5-phosphate | cytosol | 4.1.1.85 | ulaD | -
3-Dehydro-L-gulonate:NADP+ 2-oxidoreductase | NADP + 3-Dehydro-L-gulonate <-> NADPH + H+ + 2,3-Dioxo-L-gulonate | cytosol | 1.1.1.130 | yiaK | -
3-Dehydro-L-gulonate:NAD+ 2-oxidoreductase | NAD + 3-Dehydro-L-gulonate <-> NADH + H+ + 2,3-Dioxo-L-gulonate | cytosol | 1.1.1.130 | yiaK | -
D-Galacturonate aldose-ketose-isomerase | D-Galacturonate <-> D-Tagaturonate | cytosol | 5.3.1.12 | uxaC | -
D-Altronate:NAD+ 3-oxidoreductase | NAD + D-Altronate <-> NADH + H+ + D-Tagaturonate | cytosol | 1.1.1.58 | uxaB | -
ATP:L-xylulose 1-phosphotransferase | ATP + L-Lyxulose <-> ADP + H+ + L-Xylulose 1-phosphate | cytosol | 2.7.1.5 | rhaB | -
D-altronate hydro-lyase (2-dehydro-3-deoxy-D-gluconate-forming) | D-Altronate -> H2O + 2-keto-3-deoxygluconate | cytosol | 4.2.1.7 | uxaA | -
D-Mannonate:NAD+ 5-oxidoreductase | NAD + D-Mannonate <-> NADH + H+ + D-Fructuronate | cytosol | 1.1.1.57 | ydfI and uxuB | -
D-glucuronate aldose-ketose-isomerase | Glucuronate <-> D-Fructuronate | cytosol | 5.3.1.12 | uxaC | -
D-mannonate hydro-lyase | D-Mannonate -> H2O + 2-keto-3-deoxygluconate | cytosol | 4.2.1.8 | uxuA | -

Genes: xylB, araD, araB, araA, xylA, galU, galF, ulaD, yiaK, uxaC, uxaB, rhaB, ulaE, uxaA, ydfI, uxuB, uxuA

Subsystem: Pentose and glucuronate interconversions